ubiquinol-9 biosynthesis (prokaryotic) in an organism or community that the file does not name
Subsystem of Soybean_GSMM (LucianaMartins26/DielModels), a genome-scale metabolic model of an organism or community that the file does not name. It holds 3 reactions and 2 genes.
The model file names no subsystems; reactions are grouped by the subsystem or pathway that their identifiers have in BiGG, VMH, KEGG or MetaCyc, so a group may be only a fragment of its pathway.

reaction | equation | compartment | EC | gene rule | PMID
3-Demethylubiquinone-9 3-O-methyltransferase | 3-demethylubiquinol-9 + S-adenosyl-L-methionine => S-adenosyl-L-homocysteine + ubiquinol-9 + H+ | cytosol | - | - | -
4-hydroxybenzoate nonaprenyltransferase | 4-Hydroxybenzoate + all-trans-nonaprenyl diphosphate => 3-nonaprenyl-4-hydroxybenzoate + diphosphate | cytosol | - | GN7V-50439 or GN7V-48434 | -
RXN-9240 | 3-(all-trans-nonaprenyl)benzene-1,2-diol + S-adenosyl-L-methionine => S-adenosyl-L-homocysteine + 2-methoxy-6-(all-trans-nonaprenyl)phenol + H+ | cytosol | - | - | -